Arabidopsis (sysbiolux/ISB705MetabolicNetworkModeling): Flavonoid biosynthesis
Organism: Arabidopsis thaliana
40 reactions and 16 genes.
The model file names no subsystems; reactions are grouped by the subsystem or pathway that their identifiers have in BiGG, VMH, KEGG or MetaCyc, so a group may be only a fragment of its pathway.

1. chalcone and stilbene synthase family protein
   3 Malonyl-CoA + p-Coumaroyl-CoA → 3 CO2_c + 4 CoA_c + Isosalipurpol  (cytosol)
   Genes: LAP6 [AT1G02050] or TT4 [AT5G13930]

2. naringenin 3-dioxygenase / flavanone 3-hydroxylase (F3H)
   2-Oxoglutarate_c + Naringenin + Oxygen_c → CO2_c + Dihydrokaempferol + Succinate_c  (cytosol)
   Genes: F3H [AT3G51240]

3. dihydroflavonol 4-reductase (dihydrokaempferol 4-reductase) (DFR)
   Dihydrokaempferol + H+_c + NADPH → NADP+ + cis-3,4-Leucopelargonidin  (cytosol)
   Genes: DFR [AT5G42800]

4. leucoanthocyanidin dioxygenase, putative / anthocyanidin synthase, putative
   2-Oxoglutarate_c + Oxygen_c + cis-3,4-Leucopelargonidin → CO2_c + 2 H2O_c + Pelargonidin + Succinate_c  (cytosol)
   Genes: AT4G22870 or LDOX [AT4G22880]

5. dihydroflavonol 4-reductase (dihydrokaempferol 4-reductase) family (BAN)
   2 NADP+ + Pelargonidin → (-)-Epiafzelechin + H+_c + 2 NADPH  (cytosol)
   Genes: BAN [AT1G61720]

6. cytochrome P450 75A5 / flavonoid 3'-monooxygenase / flavonoid 3'-hydroxylase (F3'H) (F3'5'H) (TT7)
   H+_c + NADPH + Naringenin + Oxygen_c → Eriodictyol + H2O_c + NADP+  (cytosol)

7. naringenin 3-dioxygenase / flavanone 3-hydroxylase (F3H)
   2-Oxoglutarate_c + Eriodictyol + Oxygen_c → CO2_c + Succinate_c + Taxifolin  (cytosol)
   Genes: F3H [AT3G51240]

8. flavonol synthase 1 (FLS1)
   2-Oxoglutarate_c + Oxygen_c + Taxifolin → CO2_c + H2O_c + Quercetin + Succinate_c  (cytosol)
   Genes: FLS1 [AT5G08640] or FLS3 [AT5G63590]

9. dihydroflavonol 4-reductase (dihydrokaempferol 4-reductase) (DFR)
   NADPH + Taxifolin → Leucocyanidin + NADP+  (cytosol)
   Genes: DFR [AT5G42800]

10. leucoanthocyanidin dioxygenase, putative / anthocyanidin synthase, putative
   2-Oxoglutarate_c + Leucocyanidin + Oxygen_c → CO2_c + Cyanidin + 2 H2O_c + Succinate_c  (cytosol)
   Genes: AT4G22870 or LDOX [AT4G22880]

11. dihydroflavonol 4-reductase (dihydrokaempferol 4-reductase) family (BAN)
   Cyanidin + 2 NADP+ → (-)-Epicatechin + H+_c + 2 NADPH  (cytosol)
   Genes: BAN [AT1G61720]

12. dihydroflavonol 4-reductase (dihydrokaempferol 4-reductase) (DFR)
   Eriodictyol + H+_c + NADPH → NADP+ + cis-3,4-leucopelargonidin:NADP+ 4-oxidoreductase; Luteoforol  (cytosol)

13. dihydroflavonol 4-reductase (dihydrokaempferol 4-reductase) (DFR)
   Dihydromyricetin + H+_c + NADPH → Leucodelphinidin + NADP+  (cytosol)
   Genes: DFR [AT5G42800]

14. leucoanthocyanidin dioxygenase, putative / anthocyanidin synthase, putative
   2-Oxoglutarate_c + Leucodelphinidin + Oxygen_c → CO2_c + Delphinidin + 2 H2O_c + Succinate_c  (cytosol)
   Genes: AT4G22870 or LDOX [AT4G22880]

15. dihydroflavonol 4-reductase (dihydrokaempferol 4-reductase) family (BAN)
   Delphinidin + 2 NADP+ → (-)-Epigallocatechin + H+_c + 2 NADPH  (cytosol)
   Genes: BAN [AT1G61720]

16. cytochrome P450 75A5 / flavonoid 3'-monooxygenase / flavonoid 3'-hydroxylase (F3'H) (F3'5'H) (TT7)
   Apigenin + H+_c + NADPH + Oxygen_c → H2O_c + Luteolin + NADP+  (cytosol)
   Genes: TT7 [AT5G07990]

17. cytochrome P450 75A5 / flavonoid 3'-monooxygenase / flavonoid 3'-hydroxylase (F3'H) (F3'5'H) (TT7)
   H+_c + Kaempferol + NADPH + Oxygen_c → H2O_c + NADP+ + Quercetin  (cytosol)
   Genes: TT7 [AT5G07990]

18. dihydroflavonol 4-reductase (dihydrokaempferol 4-reductase) (DFR)
   H+_c + NADPH + Naringenin → Apiforol + NADP+  (cytosol)

19. TT7 (TRANSPARENT TESTA 7); flavonoid 3'-monooxygenase/ oxygen binding
   H+_c + Liquiritigenin + NADPH + Oxygen_c → Butin + H2O_c + NADP+  (cytosol)
   Genes: TT7 [AT5G07990]

20. F3H (TRANSPARENT TESTA 6); naringenin 3-dioxygenase
   2-Oxoglutarate_c + Butin + Oxygen_c → CO2_c + Fustin + Succinate_c  (cytosol)
   Genes: F3H [AT3G51240]

21. DFR (DIHYDROFLAVONOL 4-REDUCTASE); dihydrokaempferol 4-reductase
   Fustin + H+_c + NADPH → Fisetinidol-4beta-ol + NADP+  (cytosol)
   Genes: DFR [AT5G42800]

22. TT7 (TRANSPARENT TESTA 7); flavonoid 3'-monooxygenase/ oxygen binding
   Garbanzol + H+_c + NADPH + Oxygen_c → Fustin + H2O_c + NADP+  (cytosol)
   Genes: TT7 [AT5G07990]

23. DFR (DIHYDROFLAVONOL 4-REDUCTASE); dihydrokaempferol 4-reductase
   Garbanzol + H+_c + NADPH → 5-Deoxyleucopelargonidin + NADP+  (cytosol)
   Genes: DFR [AT5G42800]

24. leucoanthocyanidin dioxygenase, putative / anthocyanidin synthase, putative
   2-Oxoglutarate_c + Leucocyanidin + Oxygen_c → CO2_c + H2O_c + Succinate_c + Taxifolin  (cytosol)
   Genes: AT4G22870 or LDOX [AT4G22880]

25. leucoanthocyanidin dioxygenase, putative / anthocyanidin synthase, putative
   2-Oxoglutarate_c + Oxygen_c + cis-3,4-Leucopelargonidin → CO2_c + Dihydrokaempferol + H2O_c + Succinate_c  (cytosol)
   Genes: AT4G22870 or LDOX [AT4G22880]

26. cytochrome P450 75A5 / flavonoid 3'-monooxygenase / flavonoid 3'-hydroxylase (F3'H) (F3'5'H) (TT7)
   Dihydrokaempferol + NADPH + Oxygen_c → H2O_c + NADP+ + Taxifolin  (cytosol)

27. flavonol synthase 1 (FLS1)
   2-Oxoglutarate_c + Dihydrokaempferol + Oxygen_c → CO2_c + H2O_c + Kaempferol + Succinate_c  (cytosol)
   Genes: FLS1 [AT5G08640] or FLS3 [AT5G63590]

28. chalcone-flavanone isomerase / chalcone isomerase (CHI)
   Naringenin → Isosalipurpol  (cytosol)
   Genes: TT5 [AT3G55120] or AT5G66220

29. naringenin 3-dioxygenase / flavanone 3-hydroxylase (F3H)
   2-Oxoglutarate_c + Oxygen_c + Pentahydroxyflavanone → CO2_c + Dihydromyricetin + Succinate_c  (cytosol)
   Genes: F3H [AT3G51240]

30. flavonol synthase 1 (FLS1)
   2-Oxoglutarate_c + Dihydromyricetin + Oxygen_c → CO2_c + H2O_c + Myricetin + Succinate_c  (cytosol)
   Genes: FLS1 [AT5G08640] or FLS3 [AT5G63590]

31. chalcone and stilbene synthase family protein
   p-Coumaroyl-CoA → Isoliquiritigenin  (cytosol)
   Genes: AT1G74470 or AT1G75280 or CER10 [AT3G55360] or PRR2 [AT4G13660]

32. chalcone-flavanone isomerase / chalcone isomerase (CHI)
   Isoliquiritigenin ⇌ Liquiritigenin  (cytosol)
   Genes: TT5 [AT3G55120] or AT5G66220

33. F3H (TRANSPARENT TESTA 6); naringenin 3-dioxygenase
   2-Oxoglutarate_c + Liquiritigenin + Oxygen_c → CO2_c + Garbanzol + Succinate_c  (cytosol)
   Genes: F3H [AT3G51240]

34. chalcone and stilbene synthase family protein
   Cinnamoyl-CoA + 3 Malonyl-CoA → 3 CO2_c + 4 CoA_c + Pinocembrin chalcone  (cytosol)
   Genes: LAP6 [AT1G02050] or TT4 [AT5G13930]

35. A11/CFI/TT5 (TRANSPARENT TESTA 5); chalcone isomerase
   Pinocembrin chalcone → Pinocembrin  (cytosol)
   Genes: TT5 [AT3G55120] or AT5G66220

36. F3H (TRANSPARENT TESTA 6); naringenin 3-dioxygenase
   2-Oxoglutarate_c + Oxygen_c + Pinocembrin → CO2_c + Pinobanksin + Succinate_c  (cytosol)
   Genes: F3H [AT3G51240]

37. FLS (FLAVONOL SYNTHASE)
   2-Oxoglutarate_c + Oxygen_c + Pinobanksin → CO2_c + Galangin + H2O_c + Succinate_c  (cytosol)
   Genes: FLS1 [AT5G08640] or FLS3 [AT5G63590]

38. chalcone and stilbene synthase family protein
   Caffeoyl-CoA + 3 Malonyl-CoA → 3 CO2_c + 4 CoA_c + Eriodictyol chalcone  (cytosol)
   Genes: LAP6 [AT1G02050] or TT4 [AT5G13930]

39. chalcone and stilbene synthase family protein
   Feruloyl-CoA + 3 Malonyl-CoA → 3 CO2_c + 4 CoA_c + Homoeriodictyol chalcone  (cytosol)
   Genes: LAP6 [AT1G02050] or TT4 [AT5G13930]

40. A11/CFI/TT5 (TRANSPARENT TESTA 5); chalcone isomerase
   Butein → Butin  (cytosol)
   Genes: TT5 [AT3G55120] or AT5G66220